One subsystem of Lactobacillus sp. FMNP02 (Tjmoutinho/Lactobacillus), a genome-scale metabolic model of Lactobacillus sp. FMNP02: 21 reactions and 22 genes.
The model file names no subsystems; reactions are grouped by the subsystem or pathway that their identifiers have in BiGG, VMH, KEGG or MetaCyc, so a group may be only a fragment of its pathway.

1. ATP:L-aspartate 4-phosphotransferase, EC 2.7.2.4
   ATP + L-Aspartate ⇌ ADP + 4-Phospho-L-aspartate  (cytosol)
   Genes: 1590063_._3_._peg_._1297 or 1590063_._3_._peg_._2182

2. L-Aspartate-4-semialdehyde:NADP+ oxidoreductase (phosphorylating), EC 1.2.1.11
   NADPH + H+ + 4-Phospho-L-aspartate → NADP + Phosphate + L-Aspartate4-semialdehyde  (cytosol)
   Genes: 1590063_._3_._peg_._2180 or 1590063_._3_._peg_._2180

3. L-Homoserine:NAD+ oxidoreductase, EC 1.1.1.3
   NAD + L-Homoserine ⇌ NADH + H+ + L-Aspartate4-semialdehyde  (cytosol)
   Genes: 1590063_._3_._peg_._1296 or 1590063_._3_._peg_._1296

4. L-Homoserine:NADP+ oxidoreductase, EC 1.1.1.3
   NADP + L-Homoserine ⇌ NADPH + H+ + L-Aspartate4-semialdehyde  (cytosol)
   Genes: 1590063_._3_._peg_._1296 or 1590063_._3_._peg_._1296

5. ATP:(R)-glycerate 3-phosphotransferase, EC 2.7.1.31
   ATP + Glycerate ⇌ ADP + H+ + 3-Phosphoglycerate  (cytosol)
   Genes: 1590063_._3_._peg_._1784

6. 3-Phospho-D-glycerate:NAD+ 2-oxidoreductase, EC 1.1.1.95
   NAD + 3-Phosphoglycerate ⇌ NADH + H+ + 3-Phosphonooxypyruvate  (cytosol)
   Genes: 1590063_._3_._peg_._669

7. D-Glycerate:NADP+ 2-oxidoreductase, EC 1.1.1.79, 1.1.1.81
   NADP + Glycerate ⇌ NADPH + H+ + Hydroxypyruvate  (cytosol)
   Genes: 1590063_._3_._peg_._2073 or 1590063_._3_._peg_._2073

8. D-Glycerate:NAD+ 2-oxidoreductase, EC 1.1.1.26, 1.1.1.29, 1.1.1.81
   NAD + Glycerate ⇌ NADH + H+ + Hydroxypyruvate  (cytosol)
   Genes: 1590063_._3_._peg_._2073 or 1590063_._3_._peg_._2073 or 1590063_._3_._peg_._2073

9. ATP:L-homoserine O-phosphotransferase, EC 2.7.1.39
   ATP + L-Homoserine ⇌ ADP + H+ + O-Phospho-L-homoserine  (cytosol)
   Genes: 1590063_._3_._peg_._1294

10. O-phospho-L-homoserine phosphate-lyase (adding water;L-threonine-forming), EC 4.2.3.1, 4.2.99.2
   H2O + O-Phospho-L-homoserine → Phosphate + L-Threonine  (cytosol)
   Genes: 1590063_._3_._peg_._1295

11. L-threonine ammonia-lyase (2-oxobutanoate-forming), EC 4.3.1.19
   L-Threonine → NH3 + 2-Oxobutyrate  (cytosol)
   Genes: 1590063_._3_._peg_._1320

12. rxn12191, EC 1.1.1.-, 1.1.1.1
   NADP + Choline ⇌ NADPH + H+ + Betaine aldehyde  (cytosol)
   Genes: 1590063_._3_._peg_._1619

13. choline dehydrogenase, EC 1.1.1.1
   NAD + Choline ⇌ NADH + H+ + Betaine aldehyde  (cytosol)
   Genes: 1590063_._3_._peg_._1619

14. L-cystathionine cysteine-lyase (deaminating; 2-oxobutanoate-forming), EC 4.4.1.1
   H2O + Cystathionine → NH3 + L-Cysteine + 2-Oxobutyrate  (cytosol)
   Genes: 1590063_._3_._peg_._1801 or 1590063_._3_._peg_._2866 or 1590063_._3_._peg_._2896

15. L-serine hydro-lyase (adding hydrogen sulfide, L-cysteine-forming), EC 4.2.1.22
   L-Serine + H+ + H2S ⇌ H2O + L-Cysteine  (cytosol)
   Genes: 1590063_._3_._peg_._2867 or 1590063_._3_._peg_._2897

16. S-Adenosyl-L-methionine:glycine N-methyltransferase, EC 2.1.1.156, 2.1.1.162, 2.1.1.20
   S-Adenosyl-homocysteine + H+ + Sarcosine → S-Adenosyl-L-methionine + Glycine  (cytosol)

17. 5,10-Methylenetetrahydrofolate:glycine hydroxymethyltransferase, EC 2.1.2.1
   H2O + Glycine + 5-10-Methylenetetrahydrofolate ⇌ L-Serine + Tetrahydrofolate  (cytosol)
   Genes: 1590063_._3_._peg_._357

18. L-serine ammonia-lyase, EC 4.2.1.13, 4.3.1.17, 4.3.1.19
   L-Serine → NH3 + Pyruvate  (cytosol)
   Genes: 1590063_._3_._peg_._397 and 1590063_._3_._peg_._398

19. S-aminomethyldihydrolipoylprotein:(6S)-tetrahydrofolate aminomethyltransferase (ammonia-forming), EC 2.1.2.10
   Tetrahydrofolate + S-Aminomethyldihydrolipoylprotein → NH3 + 5-10-Methylenetetrahydrofolate + Dihydrolipolprotein  (cytosol)
   Genes: 1590063_._3_._peg_._373 or 1590063_._3_._peg_._981

20. dihydrolipoylprotein:NAD+ oxidoreductase, EC 1.8.1.4
   NAD + Dihydrolipolprotein ⇌ NADH + H+ + Lipoylprotein  (cytosol)
   Genes: 1590063_._3_._peg_._373 or 1590063_._3_._peg_._373

21. L-Arginine:glycine amidinotransferase, EC 2.1.4.1
   Glycine + L-Arginine ⇌ Ornithine + Glycocyamine  (cytosol)
   Genes: 1590063_._3_._peg_._915

Genes: 1590063_._3_._peg_._397, 1590063_._3_._peg_._398, 1590063_._3_._peg_._373, 1590063_._3_._peg_._1297, 1590063_._3_._peg_._2182, 1590063_._3_._peg_._1784, 1590063_._3_._peg_._357, 1590063_._3_._peg_._1296, 1590063_._3_._peg_._2180, 1590063_._3_._peg_._1320, 1590063_._3_._peg_._2073, 1590063_._3_._peg_._1294, 1590063_._3_._peg_._915, 1590063_._3_._peg_._1619, 1590063_._3_._peg_._1295, 1590063_._3_._peg_._2867, 1590063_._3_._peg_._2897, 1590063_._3_._peg_._669, 1590063_._3_._peg_._981, 1590063_._3_._peg_._1801, 1590063_._3_._peg_._2866, 1590063_._3_._peg_._2896

Subsystem: Glycine, serine and threonine metabolism